Bacterial secretion system - Rhodococcoides fascians PBTS 2
KEGG pathway rhs03070
Organism: Rhodococcoides fascians PBTS 2 (Prokaryotes > Bacteria > Actinomycetota > Rhodococcoides)
The steps and any description are KEGG's general ones. This genome's genes are matched to them by orthology.
Class: Environmental Information Processing > Membrane transport

Gram-negative bacteria secrete a wide range of proteins whose functions include biogenesis of organelles, such as pilli and flagella, nutrient acquisition, virulence, and efflux of drugs and other toxins. Six distinct secretion systems have been shown to mediate protein export through the inner and outer membranes of Gram-negative bacteria. These pathways are highly conserved throughout the Gram-negative bacterial species. In Gram-positive bacteria, secreted proteins are commonly translocated across the single membrane by the Sec pathway or the two-arginine (Tat) pathway.

Genes
* A3Q41_03857: hypothetical protein [K03072]
* A3Q41_03858: hypothetical protein [K03074]
* secE (A3Q41_00463): Protein translocase subunit SecE [K03073]
* secG (A3Q41_03919): putative protein-export membrane protein SecG [K03075]
* secY (A3Q41_03182): Protein translocase subunit SecY [K03076]
* A3Q41_03856: hypothetical protein [K03210]
* yidC_1 (A3Q41_01548): Membrane protein insertase YidC [K03217]
* yidC_2 (A3Q41_03271): Membrane protein insertase YidC [K03217]
* secA_1 (A3Q41_03382): Protein translocase subunit SecA [K03070; EC 7.4.2.8]
* secA_2 (A3Q41_04255): Protein translocase subunit SecA [K03070; EC 7.4.2.8]
* ftsY (A3Q41_03580): Signal recognition particle receptor FtsY [K03110]
* ffh (A3Q41_03585): Signal recognition particle protein [K03106; EC 3.6.5.4]
* tatA_1 (A3Q41_02156): Sec-independent protein translocase protein TatA [K03116]
* tatA_2 (A3Q41_04012): Sec-independent protein translocase protein TatA [K03116]
* tatB_1 (A3Q41_00214): Sec-independent protein translocase protein TatB [K03117]
* tatB_2 (A3Q41_02154): Sec-independent protein translocase protein TatB [K03117]
* tatC_1 (A3Q41_02155): Sec-independent protein translocase protein TatC [K03118]
* tatC_2 (A3Q41_04013): Sec-independent protein translocase protein TatC [K03118]
